Exchange and demand reactions in an organism or community that the file does not name
Subsystem of Rectum.out.p_ctg.gfa.seq.fa.len.circular.fa.179 (ParkinsonLab/ChickenGIT_modeling), a genome-scale metabolic model of an organism or community that the file does not name. It holds 111 reactions.

Boundary reactions, extracellular space, both ways: Phosphate; Mn2+; Zn2+; Co2+; Ni2+; fe3; H+; Ca2+; Cu2+; Fe2+; D-Fructose; Na+; K+; Mg; H2O; NH3; H2S; Cl-; Sulfate; L-Tryptophan; L-Histidine; L-Serine; L-Arginine; L-Glutamine; Chorismate; L-Cysteine; L-Isoleucine; L-Leucine; L-Lysine; L-Methionine; L-Phenylalanine; L-Proline; L-Threonine; L-Tyrosine; L-Valine; PAN; Thiamin; Riboflavin.

Boundary reactions, extracellular space, leaves the system: Heme; Guanosine; Inosine; Adenosine; Cd2+; GLUM; D-Mannitol; Puromycin; Xanthosine; Deoxyguanosine; Decanoate; ddca; Myristic acid; tetradecenoate; Palmitate; hexadecenoate; ocdca; octadecenoate; Hexanoate; octanoate; Hg2+; Pb; Maltotridecaose-e0; Maltose; D-Glucose; Maltooctaose-e0; Maltohexaose-e0; Maltoundecaose-e0; (5beta,7alpha,12alpha)-7,12-dihydroxy-3-oxocholan-24-oate; (3beta,5beta,7alpha,12alpha)-3,7,12-trihydroxycholan-24-oate; CO2; O2; 5-Methylthio-D-ribose; Acetate; Propionate; Urea; (R)-1,2-Propanediol; 1,2-Propanediol; Acetaldehyde; HCN; DMSO; Methyl sulfide; Ethanol; Formaldehyde; D-Glyceraldehyde; H2O2; H2; indol; Molybdate; Nitrous oxide; NO; Propanal; (CH3)3NO; MTTL; Methane; CO; Methanol; N2; hn; n-Butanol; Acetone; 1,3-Propanediol; 2-Oxoglutarate; Fumarate; Succinate; Glycolaldehyde; Pyruvate; L-Aspartate; L-Glutamate; CoA; Cholate.

Boundary reactions, cytosol, leaves the system: p-Cresol; Biomass.